180_genome (pavan-kumar-s/community_modelling): glycolysis II (from fructose 6-phosphate)
Organism: an organism or community that the file does not name
39 reactions and 10 genes.

1. 2-phospho-D-glycerate hydro-lyase (phosphoenolpyruvate-forming) (rxn00459_c0), EC 4.2.1.11
   2-Phospho-D-glycerate <-> H2O + Phosphoenolpyruvate  (cytosol)
   Genes: NODE_1_282892_284202

2. ATP:pyruvate 2-O-phosphotransferase (rxn00148_c0), EC 2.7.1.40
   H+ + ADP + Phosphoenolpyruvate -> Pyruvate + ATP  (cytosol)
   Genes: NODE_1_893447_891705

3. ATP:pyruvate,water phosphotransferase (rxn00147_c0), EC 2.7.9.2
   H2O + Pyruvate + ATP -> Phosphate + 3 H+ + AMP + Phosphoenolpyruvate  (cytosol)

4. GTP:pyruvate 2-O-phosphotransferase (rxn00304_c0), EC 2.7.1.40
   H+ + Phosphoenolpyruvate + GDP -> Pyruvate + GTP  (cytosol)
   Genes: NODE_1_893447_891705

5. CTP:pyruvate 2-O-phosphotransferase (rxn00411_c0), EC 2.7.1.40
   H+ + Phosphoenolpyruvate + CDP -> Pyruvate + CTP  (cytosol)
   Genes: NODE_1_893447_891705

6. CTP:D-fructose-6-phosphate 1-phosphotransferase (rxn00554_c0), EC 2.7.1.11
   CTP + D-fructose-6-phosphate -> H+ + CDP + D-fructose-1,6-bisphosphate  (cytosol)
   Genes: NODE_1_1568970_1567885

7. D-Fructose-1,6-bisphosphate 1-phosphohydrolase (rxn00549_c0), EC 3.1.3.11
   H2O + D-fructose-1,6-bisphosphate -> Phosphate + D-fructose-6-phosphate  (cytosol)
   Genes: NODE_1_934754_936655

8. ATP:D-fructose-6-phosphate 1-phosphotransferase (rxn00545_c0), EC 2.7.1.11
   ATP + D-fructose-6-phosphate -> H+ + ADP + D-fructose-1,6-bisphosphate  (cytosol)
   Genes: NODE_1_1568970_1567885

9. D-fructose-1,6-bisphosphate D-glyceraldehyde-3-phosphate-lyase (glycerone-phosphate-forming) (rxn00786_c0), EC 4.1.2.13, 4.1.2.7
   D-fructose-1,6-bisphosphate <-> Glycerone-phosphate + Glyceraldehyde3-phosphate  (cytosol)
   Genes: NODE_1_101174_100239

10. D-glyceraldehyde-3-phosphate aldose-ketose-isomerase (rxn00747_c0), EC 5.3.1.1
   Glyceraldehyde3-phosphate <-> Glycerone-phosphate  (cytosol)
   Genes: NODE_1_280087_280827

11. Sedoheptulose 1,7-bisphosphate D-glyceraldehyde-3-phosphate-lyase (rxn01334_c0), EC 4.1.2.13, 4.1.2.7
   Sedoheptulose 1,7-bisphosphate <-> Glycerone-phosphate + D-Erythrose4-phosphate  (cytosol)
   Genes: NODE_1_101174_100239

12. D-Fructose 1-phosphate D-glyceraldehyde-3-phosphate-lyase (rxn01870_c0), EC 4.1.2.13, 4.1.2.7
   D-fructose-1-phosphate <-> Glycerone-phosphate + D-Glyceraldehyde  (cytosol)
   Genes: NODE_1_101174_100239

13. beta-D-fructose-1,6-bisphosphate D-glyceraldehyde-3-phosphate-lyase (glycerone-phosphate-forming) (rxn15116_c0), EC 4.1.2.13, 4.1.2.7
   1,6-di-O-phosphonato-beta-D-fructofuranose <-> Glycerone-phosphate + Glyceraldehyde3-phosphate  (cytosol)
   Genes: NODE_1_101174_100239

14. D-Glyceraldehyde-3-phosphate:NAD+ oxidoreductase(phosphorylating) (rxn00781_c0), EC 1.2.1.12
   Phosphate + NAD + Glyceraldehyde3-phosphate <-> H+ + NADH + 1,3-Bisphospho-D-glycerate  (cytosol)
   Genes: NODE_1_203358_204347 or NODE_1_204745_205746

15. ATP:3-phospho-D-glycerate 1-phosphotransferase (rxn01100_c0), EC 2.7.2.3
   ATP + 3-Phosphoglycerate <-> ADP + 1,3-Bisphospho-D-glycerate  (cytosol)
   Genes: NODE_1_278873_280060

16. UTP:D-fructose-6-phosphate 1-phosphotransferase (rxn00556_c0), EC 2.7.1.11
   UTP + D-fructose-6-phosphate -> H+ + UDP + D-fructose-1,6-bisphosphate  (cytosol)
   Genes: NODE_1_1568970_1567885

17. ITP:D-fructose-6-phosphate 1-phosphotransferase (rxn00557_c0), EC 2.7.1.11
   ITP + D-fructose-6-phosphate -> H+ + IDP + D-fructose-1,6-bisphosphate  (cytosol)
   Genes: NODE_1_1568970_1567885

18. ITP:pyruvate 2-O-phosphotransferase (rxn00517_c0), EC 2.7.1.40
   H+ + Phosphoenolpyruvate + IDP -> Pyruvate + ITP  (cytosol)
   Genes: NODE_1_893447_891705

19. ITP:Sedoheptulose 7-phosphate 1-phosphotransferase (rxn01348_c0), EC 2.7.1.11
   ITP + Sedoheptulose7-phosphate -> H+ + IDP + Sedoheptulose 1,7-bisphosphate  (cytosol)
   Genes: NODE_1_1568970_1567885

20. ITP:D-Tagatose 6-phosphate 1-phosphotransferase (rxn02317_c0), EC 2.7.1.11
   ITP + D-Tagatose 6-phosphate -> H+ + IDP + D-Tagatose 1,6-biphosphate  (cytosol)
   Genes: NODE_1_1568970_1567885

21. ITP:D-fructose-6-phosphate 1-phosphotransferase (rxn15066_c0), EC 2.7.1.11
   ITP + 6-O-phosphonato-beta-D-fructofuranose -> H+ + IDP + 1,6-di-O-phosphonato-beta-D-fructofuranose  (cytosol)
   Genes: NODE_1_1568970_1567885

22. beta-D-Fructose 1,6-bisphosphate 1-phosphohydrolase (rxn15494_c0), EC 3.1.3.11
   H2O + 1,6-di-O-phosphonato-beta-D-fructofuranose -> Phosphate + 6-O-phosphonato-beta-D-fructofuranose  (cytosol)
   Genes: NODE_1_934754_936655

23. CTP:D-fructose-6-phosphate 1-phosphotransferase (rxn15063_c0), EC 2.7.1.11
   CTP + 6-O-phosphonato-beta-D-fructofuranose -> H+ + CDP + 1,6-di-O-phosphonato-beta-D-fructofuranose  (cytosol)
   Genes: NODE_1_1568970_1567885

24. Fructose-bisphosphatase (rxn33589_c0), EC 3.1.3.11
   H2O + 1,6-di-O-phosphonato-beta-D-fructofuranose -> Phosphate + D-fructose-6-phosphate  (cytosol)
   Genes: NODE_1_934754_936655

25. UTP:D-fructose-6-phosphate 1-phosphotransferase (rxn15065_c0), EC 2.7.1.11
   UTP + 6-O-phosphonato-beta-D-fructofuranose -> H+ + UDP + 1,6-di-O-phosphonato-beta-D-fructofuranose  (cytosol)
   Genes: NODE_1_1568970_1567885

26. ATP:D-fructose-6-phosphate 1-phosphotransferase (rxn15493_c0), EC 2.7.1.11
   ATP + 6-O-phosphonato-beta-D-fructofuranose -> H+ + ADP + 1,6-di-O-phosphonato-beta-D-fructofuranose  (cytosol)
   Genes: NODE_1_1568970_1567885

27. CTP:Sedoheptulose 7-phosphate 1-phosphotransferase (rxn01346_c0), EC 2.7.1.11
   CTP + Sedoheptulose7-phosphate -> H+ + CDP + Sedoheptulose 1,7-bisphosphate  (cytosol)
   Genes: NODE_1_1568970_1567885

28. CTP:D-Tagatose 6-phosphate 1-phosphotransferase (rxn02315_c0), EC 2.7.1.11
   CTP + D-Tagatose 6-phosphate -> H+ + CDP + D-Tagatose 1,6-biphosphate  (cytosol)
   Genes: NODE_1_1568970_1567885

29. UTP:pyruvate 2-O-phosphotransferase (rxn00460_c0), EC 2.7.1.40
   H+ + UDP + Phosphoenolpyruvate -> Pyruvate + UTP  (cytosol)
   Genes: NODE_1_893447_891705

30. UTP:Sedoheptulose 7-phosphate 1-phosphotransferase (rxn01347_c0), EC 2.7.1.11
   UTP + Sedoheptulose7-phosphate -> H+ + UDP + Sedoheptulose 1,7-bisphosphate  (cytosol)
   Genes: NODE_1_1568970_1567885

31. UTP:D-Tagatose 6-phosphate 1-phosphotransferase (rxn02316_c0), EC 2.7.1.11
   UTP + D-Tagatose 6-phosphate -> H+ + UDP + D-Tagatose 1,6-biphosphate  (cytosol)
   Genes: NODE_1_1568970_1567885

32. dATP:pyruvate 2-O-phosphotransferase (rxn00840_c0), EC 2.7.1.40
   H+ + Phosphoenolpyruvate + dADP -> Pyruvate + dATP  (cytosol)
   Genes: NODE_1_893447_891705

33. dGTP:pyruvate 2-O-phosphotransferase (rxn01354_c0), EC 2.7.1.40
   H+ + Phosphoenolpyruvate + dGDP -> Pyruvate + dGTP  (cytosol)
   Genes: NODE_1_893447_891705

34. NTP:pyruvate O2-phosphotransferase (rxn01667_c0), EC 2.7.1.40
   H+ + Phosphoenolpyruvate + NDP -> Pyruvate + NTP  (cytosol)
   Genes: NODE_1_893447_891705

35. 2,3-bisphospho-D-glycerate 2-phosphohydrolase (rxn01104_c0), EC 5.4.2.11, 3.1.3.13
   H2O + DPG -> Phosphate + 2 H+ + 3-Phosphoglycerate  (cytosol)

36. 2-Phospho-D-glycerate 2,3-phosphomutase (rxn01106_c0), EC 5.4.2.12
   2-Phospho-D-glycerate <-> 3-Phosphoglycerate  (cytosol)
   Genes: NODE_1_280852_282387

37. ATP:Sedoheptulose 7-phosphate 1-phosphotransferase (rxn01343_c0), EC 2.7.1.11
   ATP + Sedoheptulose7-phosphate -> H+ + ADP + Sedoheptulose 1,7-bisphosphate  (cytosol)
   Genes: NODE_1_1568970_1567885

38. ATP:D-tagatose-6-phosphate 1-phosphotransferase (rxn02314_c0), EC 2.7.1.11
   ATP + D-Tagatose 6-phosphate -> H+ + ADP + D-Tagatose 1,6-biphosphate  (cytosol)
   Genes: NODE_1_1568970_1567885

39. 3-Phospho-D-erythronate hydro-lyase (rxn02936_c0), EC 4.2.1.11
   3-Phospho-D-erythronate <-> H2O + Phosphoenol-4-deoxy-3-tetrulosonate  (cytosol)
   Genes: NODE_1_282892_284202